One subsystem of AGORA2 Escherichia coli O104 H4 str 11 4632 C5, a genome-scale metabolic model of Escherichia coli O104 H4 str 11 4632 C5, version 2.01: 33 reactions and 41 genes.

1. 3-hydroxycinnamate hydroxylase, EC 1.14.13.-
   3-hydroxycinnamic acid + H+ + NADH + O2 → 2,3-dihydroxicinnamic acid + H2O + NAD+  (cytosol)
   Genes: EUOG_RS15420

2. 2,3-dihydroxycinnamate 1,2-dioxygenase, EC 1.13.11.16
   2,3-dihydroxicinnamic acid + O2 → H+ + 2-hydroxy-6-ketononatrienedioate  (cytosol)
   Genes: EUOG_RS15415

3. 2-hydroxy-6-ketononotrienedioate hydrolase, EC 3.7.1.14
   H2O + 2-hydroxy-6-ketononatrienedioate → Fumarate + H+ + 2-Oxopent-4-enoate  (cytosol)
   Genes: EUOG_RS15410

4. 2-oxopent-4-enoate hydratase, EC 4.2.1.80
   H2O + 2-Oxopent-4-enoate → 4-Hydroxy-2-oxopentanoate  (cytosol)
   Genes: WP_000160720.1 or EUOG_RS15405

5. 4-hydroxy-2-oxopentanoate aldolase, EC 4.1.3.39
   4-Hydroxy-2-oxopentanoate → Acetaldehyde + Pyruvate  (cytosol)
   Genes: (WP_001013499.1 or EUOG_RS15395) or (EUOG_RS15395 or WP_001013499.1)

6. 3-(3-hydroxy-phenyl)propionate hydroxylase, EC 1.14.13.-
   3-(3-hydroxy-phenyl)propionate + H+ + NADH + O2 → 3-(2,3-Dihydroxyphenyl)propanoate + H2O + NAD+  (cytosol)
   Genes: EUOG_RS15420

7. 2,3-dihydroxypheylpropionate 1,2-dioxygenase, EC 1.13.11.16
   3-(2,3-Dihydroxyphenyl)propanoate + O2 → H+ + 2-Hydroxy-6-oxonona-2,4-diene-1,9-dioate  (cytosol)
   Genes: EUOG_RS15415

8. 2-hydroxy-6-ketonona-2,4-dienedioic acid hydrolase, EC 3.7.1.-
   H2O + 2-Hydroxy-6-oxonona-2,4-diene-1,9-dioate → H+ + 2-Oxopent-4-enoate + Succinate  (cytosol)
   Genes: EUOG_RS15410

9. Cinnamate dioxygenase, EC 1.14.12.19, 1.14.12.-
   trans-Cinnamate + H+ + NADH + O2 → cis-3-(3-carboxyethenyl)-3,5-cyclohexadiene-1,2-diol + NAD+  (cytosol)
   Genes: EUOG_RS02870 or EUOG_RS02865

10. 2,3-dihydroxycinnamate dehydrogenase, EC 1.3.1.87
   cis-3-(3-carboxyethenyl)-3,5-cyclohexadiene-1,2-diol + NAD+ → 2,3-dihydroxicinnamic acid + H+ + NADH  (cytosol)
   Genes: EUOG_RS02855

11. 3-deoxy-D-arabino-heptulosonate 7-phosphate synthetase, EC 4.1.2.15
   D-Erythrose 4-phosphate + H2O + Phosphoenolpyruvate → 2-Dehydro-3-deoxy-D-arabino-heptonate 7-phosphate + phosphate  (cytosol)
   Genes: unknown genes and (EUOG_RS13595 or EUOG_RS07680 or EUOG_RS02565)

12. 3-dehydroquinate synthase, EC 4.2.3.4
   2-Dehydro-3-deoxy-D-arabino-heptonate 7-phosphate → 3-Dehydroquinate + phosphate  (cytosol)
   Genes: EUOG_RS22915 or WP_000439846.1

13. 3-dehydroquinate dehydratase, irreversible, EC 4.2.1.10
   3-Dehydroquinate → 3-Dehydroshikimate + H2O  (cytosol)
   Genes: EUOG_RS07735

14. shikimate dehydrogenase, EC 1.1.1.25
   3-Dehydroshikimate + H+ + NADPH ⇌ NADP+ + Shikimate  (cytosol)
   Genes: EUOG_RS23385 or EUOG_RS07740 or WP_000727834.1 or WP_000451211.1 or WP_000383460.1

15. shikimate:NAD+ 3-oxidoreductase
   NAD+ + Shikimate ⇌ 3-Dehydroshikimate + H+ + NADH  (cytosol)
   Genes: WP_000383460.1

16. shikimate kinase, EC 2.7.1.71
   ATP + Shikimate → ADP + H+ + Shikimate 5-phosphate  (cytosol)
   Genes: 1068621.3.483_1.peg

17. 3-phosphoshikimate 1-carboxyvinyltransferase, EC 2.5.1.19
   Phosphoenolpyruvate + Shikimate 5-phosphate ⇌ 5-O-(1-Carboxyvinyl)-3-phosphoshikimate + phosphate  (cytosol)
   Genes: 1068621.3.2670_6.peg

18. chorismate synthase, EC 4.2.3.5
   5-O-(1-Carboxyvinyl)-3-phosphoshikimate → chorismate + phosphate  (cytosol)
   Genes: 1068621.3.4500_9.peg

19. chorismate mutase, EC 5.4.99.5
   chorismate → Prephenate  (cytosol)
   Genes: 1068621.3.2188_10.peg or 1068621.3.4784_10_13.peg or 1068621.3.4785_10_23.peg

20. L-arogenate aminotransferase
   L-Arogenate + 2-Oxoglutarate ⇌ L-glutamate + Prephenate  (cytosol)
   Genes: EUOG_RS24375 or WP_001297164.1

21. Phenylalanine Transaminase, EC 2.6.1.1, 2.6.1.42, 2.6.1.5, 2.6.1.57, 2.6.1.58, 2.6.1.9
   2-Oxoglutarate + L-phenylalanine ⇌ L-glutamate + keto-phenylpyruvate  (cytosol)
   Genes: 1068621.3.1276_16.peg or 1068621.3.1638_21.peg or 1068621.3.2692_21.peg or 1068621.3.3399_21.peg or 1068621.3.4203_20.peg

22. L-arogenate:2-oxoglutarate aminotransferase, EC 2.6.1.57
   L-Arogenate + Oxaloacetate ⇌ L-aspartate + Prephenate  (cytosol)
   Genes: 1068621.3.1276_16.peg or 1068621.3.1638_21.peg or 1068621.3.2692_21.peg or 1068621.3.3399_21.peg or 1068621.3.4203_20.peg

23. prephenate dehydratase, EC 4.2.1.51
   H+ + Prephenate → CO2 + H2O + keto-phenylpyruvate  (cytosol)
   Genes: 1068621.3.4784_10_13.peg

24. L-quinate:NADP+ 3-oxidoreductase
   NADP+ + Quinate ⇌ 3-Dehydroquinate + H+ + NADPH  (cytosol)
   Genes: WP_000383460.1

25. Quinate:NAD+ 5-oxidoreductase
   NAD+ + Quinate ⇌ 3-Dehydroquinate + H+ + NADH  (cytosol)
   Genes: WP_000383460.1

26. Melilotate 3-monooxygenase, EC 1.14.13.4
   H+ + Melilotate + NADH + O2 → 3-(2,3-Dihydroxyphenyl)propanoate + H2O + NAD+  (cytosol)
   Genes: EUOG_RS15420

27. L-Phenylalanine Carboxy-Lyase, EC 4.1.1.28, 4.1.1.53
   H+ + L-phenylalanine → CO2 + 2-phenylethanamine  (cytosol)
   Genes: EUOG_RS19600 or WP_001005579.1

28. Phenylpropanoate Dioxygenase, EC 1.14.12.19
   H+ + NADH + O2 + Phenylpropanoate → cis-3-(3-carboxyethyl)-3,5-cyclohexadiene-1,2-diol + NAD+  (cytosol)
   Genes: EUOG_RS02870 or EUOG_RS02865 or (EUOG_RS02850 and EUOG_RS02860)

29. 2,3-dihydroxyphenylpropionate dehydrogenase, EC 1.3.1.87
   cis-3-(3-carboxyethyl)-3,5-cyclohexadiene-1,2-diol + NAD+ → 3-(2,3-Dihydroxyphenyl)propanoate + H+ + NADH  (cytosol)
   Genes: EUOG_RS02855

30. Phenylacetaldehyde:NAD+ Oxidoreductase Phenylalanine Metabolism Styrene Degradation, EC 1.2.1.5
   H2O + NAD+ + phenylacetaldehyde → 2 H+ + NADH + phenylacetate  (cytosol)
   Genes: WP_000138619.1 or EUOG_RS09470

31. Phenylacetate Coenzyme A Ligase, EC 6.2.1.30
   ATP + CoA + phenylacetate → AMP + phenylacetyl-CoA(4-) + Diphosphate  (cytosol)
   Genes: EUOG_RS09405

32. predicted multicomponent oxygenase/reductase subunit for phenylacetic acid degradation, EC 1.14.13.149
   H2O + O2 + phenylacetyl-CoA(4-) → cis-dihydrodiol derivative of phenylacetyl-CoA  (cytosol)

33. Beta-ketoadipyl-CoA thiolase, EC 2.3.1.16
   CoA + cis-dihydrodiol derivative of phenylacetyl-CoA + H2O → Acetyl-CoA + 3-hydroxyadipyl-CoA  (cytosol)

Subsystem: Phenylalanine metabolism